One subsystem of SRR9206141.asm1 (Gibbons-Lab/2021_microbiome_course_data), a genome-scale metabolic model of an organism or community that the file does not name: 19 reactions and 14 genes.
The model file names no subsystems; reactions are grouped by the subsystem or pathway that their identifiers have in BiGG, VMH, KEGG or MetaCyc, so a group may be only a fragment of its pathway.

1. Tetrahydrodipicolinate acetyltransferase, EC 2.3.1.-, 2.3.1.89
   Acetyl-CoA + H2O + 2,3,4,5-Tetrahydrodipicolinate ⇌ N Acetyl L 2 amino 6 oxopimelate + CoA  (cytosol)
   Genes: k141_138_95 or k141_77_124
   Rhea 13085, 13086; KEGG R04364; MetaNetX MNXR95864

2. Acetyl L L diaminopimelate aminotransferase
   N Acetyl L 2 amino 6 oxopimelate + L-Glutamate → N6 Acetyl LL 2 6 diaminopimelate + 2-Oxoglutarate  (cytosol)
   Genes: k141_109_31
   MetaNetX MNXR95903

3. N6 acetyl LL 2 6 diaminoheptanedioate amidohydrolase
   N6 Acetyl LL 2 6 diaminopimelate + H2O ⇌ LL-2,6-Diaminoheptanedioate + Acetate  (cytosol)
   MetaNetX MNXR95477

4. Histidinol phosphate transaminase, EC 2.6.1.9
   L-Glutamate + 3-(Imidazol-4-yl)-2-oxopropyl phosphate ⇌ 2-Oxoglutarate + L-Histidinol phosphate  (cytosol)
   Genes: k141_51_36
   Rhea 23744, 23745; KEGG R03243; MetaNetX MNXR95852

5. Dihydroxy acid dehydratase  2 3 dihydroxy 3 methylpentanoate
   (R)-2,3-Dihydroxy-3-methylpentanoate → R 2 Oxo 3 methylpentanoate + H2O  (cytosol)
   Genes: k141_58_13
   MetaNetX MNXR97360

6. Isoleucine dehydrogenase, EC 1.4.1.20, 1.4.1.9
   H2O + L-Isoleucine + NAD+ ⇌ R 2 Oxo 3 methylpentanoate + H+ + NADH + Ammonium  (cytosol)
   MetaNetX MNXR100816

7. 3 hydroxyisobutyryl CoA hydrolase, EC 3.1.2.4
   H2O + S 3 Hydroxyisobutyryl CoA C25H38N7O18P3S → 3-Hydroxy-2-methylpropanoate + CoA + 2 H+  (cytosol)
   MetaNetX MNXR137943

8. Imidazole glycerol 3 phosphate synthase, EC 2.4.2.-, 4.1.3.-
   L-Glutamine + 5-[(5-phospho-1-deoxyribulos-1-ylamino)methylideneamino]-1-(5-phosphoribosyl)imidazole-4-carboxamide → 5-Amino-1-(5-Phospho-D-ribosyl)imidazole-4-carboxamide + D-erythro-1-(Imidazol-4-yl)glycerol 3-phosphate + L-Glutamate + H+  (cytosol)
   Genes: k141_77_25 or (k141_77_25 and k141_77_27)
   Rhea 24793, 24794; KEGG R04558; MetaNetX MNXR100811

9. Imidazoleglycerol phosphate dehydratase, EC 4.2.1.19
   D-erythro-1-(Imidazol-4-yl)glycerol 3-phosphate → H2O + 3-(Imidazol-4-yl)-2-oxopropyl phosphate  (cytosol)
   Genes: k141_51_37
   Rhea 11040, 11041; KEGG R03457; MetaNetX MNXR100813

10. Imidazolonepropionase, EC 3.5.2.7
   4-Imidazolone-5-propanoate + H2O → N-Formimidoyl-L-glutamate  (cytosol)
   Genes: k141_111_19
   Rhea 23660, 23661; KEGG R02288; MetaNetX MNXR100896

11. L methionine S oxide reductase  trdrd, EC 1.8.4.13, 1.8.4.14
   L Methionine S oxide + Reduced thioredoxin → H2O + L-Methionine + Oxidized thioredoxin  (cytosol)
   Genes: k141_24_42
   KEGG R02025; MetaNetX MNXR101484

12. L methionine R oxide  H2O2
   Hydrogen peroxide + L-Methionine → H2O + L methionine R oxide  (cytosol)
   Genes: k141_24_42
   MetaNetX MNXR101486

13. L methionine R oxide reductase  trdrd
   L methionine R oxide + Reduced thioredoxin → H2O + L-Methionine + Oxidized thioredoxin  (cytosol)
   Genes: k141_24_42
   MetaNetX MNXR101485

14. Phosphoribosyl AMP cyclohydrolase, EC 3.5.4.19
   H2O + 1-(5-Phosphoribosyl)-AMP → 1-(5-Phosphoribosyl)-5-[(5-phosphoribosylamino)methylideneamino]imidazole-4-carboxamide  (cytosol)
   Genes: k141_77_24
   Rhea 20049, 20050; KEGG R04037; MetaNetX MNXR103154

15. 5 deoxyribos 5 ylhomocysteinase, EC 4.4.1.21
   H2O + S-Ribosyl-L-homocysteine → L-Homocysteine + D-Ribose  (cytosol)
   MetaNetX MNXR104027

16. Sulfinoalanine decarboxylase, EC 4.1.1.15, 4.1.1.29
   L-Cysteate + H+ → CO2 + Taurine  (cytosol)
   Rhea 25221, 25222; KEGG R01682; MetaNetX MNXR101032

17. O succinylhomoserine lyase  methanethiol, EC 4.2.99.9
   Methanethiol + O-Succinyl-L-homoserine → H+ + L-Methionine + Succinate  (cytosol)
   Genes: k141_112_19
   MetaNetX MNXR104383

18. Tryptophanase  L cysteine, EC 4.4.1.1, 4.4.1.28, 4.4.1.8
   L-Cysteine + H2O → Hydrogen sulfide + Ammonium + Pyruvate  (cytosol)
   Genes: k141_109_51
   Rhea 24931, 24932; KEGG R00782; MetaNetX MNXR96994

19. 2 keto 4 methylthiobutyrate transamination
   2-keto-4-methylthiobutyrate + L-Aspartate → L-Methionine + Oxaloacetate  (cytosol)
   Genes: k141_36_58
   MetaNetX MNXR105129

Subsystem: Amino acids and related molecules